A KEGG organism pathway
Organism: Spiroplasma tabanidicola (Prokaryotes > Bacteria > Mycoplasmatota > Spiroplasma)
Projected from a reference pathway through KEGG orthologs, so not all of it need apply to this organism.
Only part of this genome's gene assignments is listed here.

Reaction sequence 1 (genes listed for only part of it):
Step 1: IMP => Xanthosine 5'-phosphate. IMP + NAD+ + H2O <=> Xanthosine 5'-phosphate + NADH + H+ (R01130, EC 1.1.1.205). Catalysed by IMP dehydrogenase: guaB (STABA_v1c09680).
Step 2: Xanthosine 5'-phosphate => GMP. ATP + Xanthosine 5'-phosphate + Ammonia <=> AMP + Diphosphate + GMP (R01230, EC 6.3.5.2). Catalysed by GMP synthase (glutamine-hydrolysing): guaA (STABA_v1c09690). Alternatively: ATP + Xanthosine 5'-phosphate + L-Glutamine + H2O <=> AMP + Diphosphate + GMP + L-Glutamate (R01231, EC 6.3.5.2). Catalysed by GMP synthase (glutamine-hydrolysing): guaA.
Step 3: GMP <=> GDP. ATP + GMP <=> ADP + GDP (R00332, EC 2.7.4.8). Catalysed by guanylate kinase: gmk (STABA_v1c08860).
Step 4: GDP <=> GTP. Reaction R00330.

Reaction sequence 2 (genes listed for only part of it):
Step 1: ADP => dADP. dADP + Thioredoxin disulfide + H2O <=> Thioredoxin + ADP (R02017, EC 1.17.4.1). Catalysed by ribonucleoside-diphosphate reductase alpha chain: nrdE (STABA_v1c10640); ribonucleoside-diphosphate reductase beta chain: nrdF (STABA_v1c10660).
Step 2: dADP <=> dATP. Reaction R01137.
Step 3: New starting compound: GDP => dGDP. dGDP + Thioredoxin disulfide + H2O <=> GDP + Thioredoxin (R02019, EC 1.17.4.1). Catalysed by ribonucleoside-diphosphate reductase alpha chain: nrdE; ribonucleoside-diphosphate reductase beta chain: nrdF.
Step 4: dGDP <=> dGTP. Reaction R01857.
Step 5: New starting compound: CDP => dCDP. dCDP + Thioredoxin disulfide + H2O <=> Thioredoxin + CDP (R02024, EC 1.17.4.1). Catalysed by ribonucleoside-diphosphate reductase alpha chain: nrdE; ribonucleoside-diphosphate reductase beta chain: nrdF.
Step 6: dCDP <=> dCTP. Reaction R02326.
Step 7: New starting compound: UDP <=> dUDP. dUDP + Thioredoxin disulfide + H2O <=> Thioredoxin + UDP (R02018, EC 1.17.4.1). Catalysed by ribonucleoside-diphosphate reductase alpha chain: nrdE; ribonucleoside-diphosphate reductase beta chain: nrdF.
Step 8: dUDP <=> dUTP. Reaction R02331.

Reaction sequence 3 (genes listed for only part of it):
Step 1: IMP => N6-(1,2-Dicarboxyethyl)-AMP. GTP + IMP + L-Aspartate <=> GDP + Orthophosphate + N6-(1,2-Dicarboxyethyl)-AMP (R01135, EC 6.3.4.4). Catalysed by adenylosuccinate synthase: purA (STABA_v1c11000).
Step 2: N6-(1,2-Dicarboxyethyl)-AMP => AMP. N6-(1,2-Dicarboxyethyl)-AMP <=> Fumarate + AMP (R01083, EC 4.3.2.2). Catalysed by adenylosuccinate lyase: purB (STABA_v1c10990).
Step 3: AMP <=> ADP. ATP + AMP <=> 2 ADP (R00127, EC 2.7.4.3). Catalysed by adenylate kinase: adk (STABA_v1c10050).
Step 4: ADP <=> ATP. Reaction R00331.

Reaction sequence 4 (genes listed for only part of it):
Step 1: UMP <=> UDP. ATP + UMP <=> ADP + UDP (R00158, EC 2.7.4.22). Catalysed by uridylate kinase: pyrH (STABA_v1c03350).
Step 2: UDP <=> UTP. Reaction R00156.
Step 3: UTP => CTP. ATP + UTP + Ammonia <=> ADP + Orthophosphate + CTP (R00571, EC 6.3.4.2). Catalysed by CTP synthase: pyrG (STABA_v1c10860). Alternatively: ATP + UTP + L-Glutamine + H2O <=> ADP + Orthophosphate + CTP + L-Glutamate (R00573, EC 6.3.4.2). Catalysed by CTP synthase: pyrG.
Step 4: CTP <=> CDP. Reaction R00570.

Reaction sequence 5 (genes listed for only part of it):
Step 1: UDP <=> dUDP. Reaction R02018 (nrdE, nrdF), as in step 7 of reaction sequence 2.
Step 2: dUDP <=> dUTP. Reaction R02331.
Step 3: dUTP => dUMP. Reaction R02100.
Step 4: dUMP => dTMP. dUMP + 5,10-Methylenetetrahydrofolate <=> Dihydrofolate + dTMP (R02101, EC 2.1.1.45). Catalysed by thymidylate synthase: thyA (STABA_v1c07710).
Step 5: dTMP => dTDP. ATP + dTMP <=> ADP + dTDP (R02094, EC 2.7.4.9). Catalysed by dTMP kinase: tmk (STABA_v1c00090).
Step 6: dTDP <=> dTTP. Reaction R02093.

Further reactions:
  Inosine <=> Hypoxanthine. Inosine + Orthophosphate <=> Hypoxanthine + alpha-D-Ribose 1-phosphate (R01863, EC 2.4.2.1). Catalysed by purine-nucleoside phosphorylase: deoD (STABA_v1c01760), deoD (STABA_v1c04480).
  Guanosine <=> Guanine. Guanosine + Orthophosphate <=> Guanine + alpha-D-Ribose 1-phosphate (R02147, EC 2.4.2.1). Catalysed by purine-nucleoside phosphorylase: deoD.
  Adenine <=> AMP. AMP + Diphosphate <=> Adenine + 5-Phospho-alpha-D-ribose 1-diphosphate (R00190, EC 2.4.2.7). Catalysed by adenine phosphoribosyltransferase: apt (STABA_v1c05190).
  Hypoxanthine => IMP. IMP + Diphosphate <=> Hypoxanthine + 5-Phospho-alpha-D-ribose 1-diphosphate (R01132, EC 2.4.2.8). Catalysed by hypoxanthine phosphoribosyltransferase: hprT (STABA_v1c02810), hprT (STABA_v1c10980).
  GMP => IMP. IMP + Ammonia + NADP+ <=> GMP + NADPH + H+ (R01134, EC 1.7.1.7). Catalysed by GMP reductase: guaC (STABA_v1c06520).
  Deoxyguanosine <=> Guanine. Deoxyguanosine + Orthophosphate <=> Guanine + 2-Deoxy-D-ribose 1-phosphate (R01969, EC 2.4.2.1). Catalysed by purine-nucleoside phosphorylase: deoD.
  Guanine => GMP. GMP + Diphosphate <=> Guanine + 5-Phospho-alpha-D-ribose 1-diphosphate (R01229, EC 2.4.2.8). Catalysed by hypoxanthine phosphoribosyltransferase: hprT.
  dGMP <=> dGDP. ATP + dGMP <=> ADP + dGDP (R02090, EC 2.7.4.8). Catalysed by guanylate kinase: gmk.
  Uracil => UMP. UMP + Diphosphate <=> Uracil + 5-Phospho-alpha-D-ribose 1-diphosphate (R00966, EC 2.4.2.9). Catalysed by uracil phosphoribosyltransferase: upp (STABA_v1c01300).
  Uridine <=> Uracil. Uridine + Orthophosphate <=> Uracil + alpha-D-Ribose 1-phosphate (R01876, EC 2.4.2.2). Catalysed by pyrimidine-nucleoside phosphorylase: deoA (STABA_v1c07680).
  CMP <=> CDP. ATP + CMP <=> ADP + CDP (R00512, EC 2.7.4.25). Catalysed by CMP/dCMP kinase: cmk (STABA_v1c03550).
  Cytidine => Uridine. Cytidine + H2O <=> Uridine + Ammonia (R01878, EC 3.5.4.5). Catalysed by cytidine deaminase: cdd (STABA_v1c07500).
  Cytidine <=> Cytosine. Cytidine + Orthophosphate <=> Cytosine + alpha-D-Ribose 1-phosphate (R02296, EC 2.4.2.2). Catalysed by pyrimidine-nucleoside phosphorylase: deoA.
  dCMP => dUMP. dCMP + H2O <=> dUMP + Ammonia (R01663, EC 3.5.4.12). Catalysed by dCMP deaminase: comEB (STABA_v1c07780).
  dUMP => dUDP. ATP + dUMP <=> ADP + dUDP (R02098, EC 2.7.4.9). Catalysed by dTMP kinase: tmk.
  Deoxyuridine => dUMP. ATP + Deoxyuridine <=> ADP + dUMP (R02099, EC 2.7.1.21). Catalysed by thymidine kinase: tdk (STABA_v1c10740).
  dCMP <=> dCDP. ATP + dCMP <=> ADP + dCDP (R01665, EC 2.7.4.25). Catalysed by CMP/dCMP kinase: cmk.
  Deoxycytidine => Deoxyuridine. Deoxycytidine + H2O <=> Deoxyuridine + Ammonia (R02485, EC 3.5.4.5). Catalysed by cytidine deaminase: cdd.
  Thymidine => dTMP. ATP + Thymidine <=> ADP + dTMP (R01567, EC 2.7.1.21). Catalysed by thymidine kinase: tdk.
  Thymidine <=> Thymine. Thymidine + Orthophosphate <=> Thymine + 2-Deoxy-D-ribose 1-phosphate (R01570, EC 2.4.2.2). Catalysed by pyrimidine-nucleoside phosphorylase: deoA.
  Adenosine <=> Adenine. Adenosine + Orthophosphate <=> Adenine + alpha-D-Ribose 1-phosphate (R01561, EC 2.4.2.1). Catalysed by purine-nucleoside phosphorylase: deoD.
  Xanthine => Xanthosine 5'-phosphate. Xanthosine 5'-phosphate + Diphosphate <=> Xanthine + 5-Phospho-alpha-D-ribose 1-diphosphate (R02142, EC 2.4.2.8). Catalysed by hypoxanthine phosphoribosyltransferase: hprT.
  Xanthosine <=> Xanthine. Xanthosine + Orthophosphate <=> Xanthine + alpha-D-Ribose 1-phosphate (R02297, EC 2.4.2.1). Catalysed by purine-nucleoside phosphorylase: deoD.
  ATP => dATP. ATP + Formate <=> dATP + CO2 + H2O (R11634, EC 1.1.98.6). Catalysed by ribonucleoside-triphosphate reductase (formate): nrdD (STABA_v1c05200).
  GTP => dGTP. GTP + Formate <=> dGTP + CO2 + H2O (R11633, EC 1.1.98.6). Catalysed by ribonucleoside-triphosphate reductase (formate): nrdD.
  UTP => dUTP. UTP + Formate <=> dUTP + CO2 + H2O (R11635, EC 1.1.98.6). Catalysed by ribonucleoside-triphosphate reductase (formate): nrdD.
  CTP => dCTP. CTP + Formate <=> dCTP + CO2 + H2O (R11636, EC 1.1.98.6). Catalysed by ribonucleoside-triphosphate reductase (formate): nrdD.
  XTP => Xanthosine 5'-phosphate. XTP + H2O <=> Xanthosine 5'-phosphate + Diphosphate (R02720, EC 3.6.1.66). Catalysed by XTP/dITP diphosphohydrolase: rdgB (STABA_v1c05000).
  dITP => 2'-Deoxyinosine 5'-phosphate. dITP + H2O <=> 2'-Deoxyinosine 5'-phosphate + Diphosphate (R03531, EC 3.6.1.66). Catalysed by XTP/dITP diphosphohydrolase: rdgB.
  Deoxyinosine <=> Hypoxanthine. Deoxyinosine + Orthophosphate <=> Hypoxanthine + 2-Deoxy-D-ribose 1-phosphate (R02748, EC 2.4.2.1). Catalysed by purine-nucleoside phosphorylase: deoD.
  dAMP <=> dADP. ATP + dAMP <=> ADP + dADP (R01547, EC 2.7.4.3). Catalysed by adenylate kinase: adk.
  Deoxyadenosine <=> Adenine. Deoxyadenosine + Orthophosphate <=> Adenine + 2-Deoxy-D-ribose 1-phosphate (R02557, EC 2.4.2.1). Catalysed by purine-nucleoside phosphorylase: deoD.

Name of this pathway: Nucleotide metabolism - Spiroplasma tabanidicola
KEGG pathway stab01232
Class: Pathway map
